Histidine metabolism in Enterobacter nov ERR2221350
Subsystem of AGORA2 Enterobacter nov ERR2221350, a genome-scale metabolic model of Enterobacter nov ERR2221350, version 2.01. It holds 16 reactions and 17 genes.

- ATP + 5-Phospho-alpha-D-ribose 1-diphosphate -> Diphosphate + 1-(5-Phosphoribosyl)-ATP in the cytosol. ATP phosphoribosyltransferase (EC 2.4.2.17), encoded by ERR2221350.contigs.RAST.CDS.4370.
- H2O + 1-(5-Phosphoribosyl)-ATP -> H+ + Diphosphate + 1-(5-Phosphoribosyl)-AMP in the cytosol. phosphoribosyl-ATP pyrophosphatase (EC 3.6.1.31), encoded by ERR2221350.contigs.RAST.CDS.4363 and ERR2221350.contigs.RAST.CDS.4363.
- H2O + 1-(5-Phosphoribosyl)-AMP -> 1-(5-Phosphoribosyl)-5-[(5-phosphoribosylamino)methylideneamino]imidazole-4-carboxamide in the cytosol. phosphoribosyl-AMP cyclohydrolase (EC 3.5.4.19), encoded by ERR2221350.contigs.RAST.CDS.4363 and ERR2221350.contigs.RAST.CDS.4363.
- 1-(5-Phosphoribosyl)-5-[(5-phosphoribosylamino)methylideneamino]imidazole-4-carboxamide <-> 5-[(5-phospho-1-deoxyribulos-1-ylamino)methylideneamino]-1-(5-phosphoribosyl)imidazole-4-carboxamide in the cytosol. 1-(5-phosphoribosyl)-5-[(5-phosphoribosylamino)methylideneamino)imidazole-4-carboxamide isomerase (EC 5.3.1.16), encoded by ERR2221350.contigs.RAST.CDS.4365.
- L-glutamine + 5-[(5-phospho-1-deoxyribulos-1-ylamino)methylideneamino]-1-(5-phosphoribosyl)imidazole-4-carboxamide -> 5-Amino-1-(5-Phospho-D-ribosyl)imidazole-4-carboxamide + D-erythro-1-(Imidazol-4-yl)glycerol 3-phosphate + L-glutamate + H+ in the cytosol. Imidazole-glycerol-3-phosphate synthase (EC 2.4.2.-), encoded by ERR2221350.contigs.RAST.CDS.4366 and ERR2221350.contigs.RAST.CDS.4364.
- D-erythro-1-(Imidazol-4-yl)glycerol 3-phosphate -> H2O + 3-(Imidazol-4-yl)-2-oxopropyl phosphate in the cytosol. imidazoleglycerol-phosphate dehydratase (EC 4.2.1.19), encoded by ERR2221350.contigs.RAST.CDS.4367.
- 2-Oxoglutarate + L-Histidinol phosphate <-> L-glutamate + 3-(Imidazol-4-yl)-2-oxopropyl phosphate in the cytosol. Histidinol-phosphate aminotransferase (EC 2.6.1.9), encoded by unknown gene and ERR2221350.contigs.RAST.CDS.4368.
- H2O + N-Formyl-L-glutamate <-> Formate + L-glutamate in the cytosol. Nforglu[c] amidohydrolase (EC 3.5.1.68), encoded by ERR2221350.contigs.RAST.CDS.4019.
- H2O + L-Histidinol phosphate -> L-Histidinol + phosphate in the cytosol. histidinol-phosphatase (EC 3.1.3.15), encoded by ERR2221350.contigs.RAST.CDS.4367.
- L-Histidinol + NAD+ <-> H+ + L-Histidinal + NADH in the cytosol. L-histidinol:NAD+ oxidoreductase, encoded by ERR2221350.contigs.RAST.CDS.4369.
- H2O + L-Histidinal + NAD+ -> 2 H+ + L-histidine + NADH in the cytosol. L-histidinal:NAD+ oxidoreductase, encoded by ERR2221350.contigs.RAST.CDS.4369.
- L-histidine -> Ammonium + Urocanate in the cytosol. Histidase (EC 4.3.1.3), encoded by ERR2221350.contigs.RAST.CDS.4295 or ERR2221350.contigs.RAST.CDS.4027.
- H2O + Urocanate -> 4-Imidazolone-5-propanoate in the cytosol. Urocanase (EC 4.2.1.49), encoded by ERR2221350.contigs.RAST.CDS.4022 or ERR2221350.contigs.RAST.CDS.4294.
- 4-Imidazolone-5-propanoate + H2O -> N-Formimidoyl-L-glutamate + H+ in the cytosol. Imidazolonepropionase (EC 3.5.2.7), encoded by ERR2221350.contigs.RAST.CDS.4292 or ERR2221350.contigs.RAST.CDS.4020.
- N-Formimidoyl-L-glutamate + H2O + H+ <-> N-Formyl-L-glutamate + Ammonium in the cytosol. N-Formimino-L-glutamate iminohydrolase (EC 3.5.3.8), encoded by ERR2221350.contigs.RAST.CDS.4030.
- H2O + imidazole-4-acetaldehyde + NAD+ -> 2 H+ + imidazol-4-ylacetate + NADH in the cytosol. Imidazole Acetaldeyde Dehydrogenase (EC 1.2.1.3), encoded by ERR2221350.contigs.RAST.CDS.775.

Genes: ERR2221350.contigs.RAST.CDS.4370, ERR2221350.contigs.RAST.CDS.4295, ERR2221350.contigs.RAST.CDS.4027, ERR2221350.contigs.RAST.CDS.4369, ERR2221350.contigs.RAST.CDS.4367, ERR2221350.contigs.RAST.CDS.4368, ERR2221350.contigs.RAST.CDS.4366, ERR2221350.contigs.RAST.CDS.4364, ERR2221350.contigs.RAST.CDS.775, ERR2221350.contigs.RAST.CDS.4292, ERR2221350.contigs.RAST.CDS.4020, ERR2221350.contigs.RAST.CDS.4030, ERR2221350.contigs.RAST.CDS.4019, ERR2221350.contigs.RAST.CDS.4363, ERR2221350.contigs.RAST.CDS.4365, ERR2221350.contigs.RAST.CDS.4022, ERR2221350.contigs.RAST.CDS.4294